One subsystem of Path2Models BMID000000140205, a genome-scale metabolic model of Shewanella sediminis (strain HAW-EB3): 20 reactions and 39 genes.
The model assigns no subsystems; reactions are grouped by the KEGG pathway of their KEGG reaction, so a group may be only a fragment of its pathway. Arrows are two-way because the pipeline did not curate directions.

- H(+) + 2 pyruvate <=> CO(2) + 2-acetyllactate in the intracellular. pyruvate:pyruvate acetaldehydetransferase (decarboxylating) (EC 2.2.1.6, 4.1.3.18), encoded by Ssed_0871 or Ssed_2666 or Ssed_2667 or Ssed_4164 or Ssed_4165 or MetaCyc_GH7Q_2764_MONOMER or MetaCyc_GH7Q_2765_MONOMER or MetaCyc_GH7Q_4303_MONOMER or MetaCyc_GH7Q_4304_MONOMER. KEGG R00006, R00226.
- H(+) + 2-acetyllactate + NADPH <=> NADP(+) + 2,3-dihydroxy-3-methylbutanoate in the intracellular. 2,3-Dihydroxy-3-methylbutanoate:NADP+ oxidoreductase (isomerizing) (EC 1.1.1.86), encoded by Ssed_4166 or MetaCyc_GH7Q_4305_MONOMER. KEGG R03051, R04439.
- 2,3-dihydroxy-3-methylbutanoate <=> H2O + 3-methyl-2-oxobutanoate in the intracellular. 2,3-Dihydroxy-3-methylbutanoate hydro-lyase (EC 4.2.1.9), encoded by Ssed_4162 or MetaCyc_GH7Q_4301_MONOMER. KEGG R01209, R04441.
- 3-methyl-2-oxobutanoate + L-glutamate <=> L-valine zwitterion + 2-oxoglutarate in the intracellular. L-Valine:2-oxoglutarate aminotransferase (EC 2.6.1.42, 2.6.1.6), encoded by Ssed_4163 or Ssed_4176 or Ssed_1586 or Ssed_1877 or Ssed_2340 or MetaCyc_GH7Q_4302_MONOMER or MetaCyc_GH7Q_4315_MONOMER. KEGG R01214.
- (6R)-5,10-methylenetetrahydrofolate + H2O + 3-methyl-2-oxobutanoate <=> (6S)-5,6,7,8-tetrahydrofolate + 2-dehydropantoate in the intracellular. 5,10-Methylenetetrahydrofolate:3-methyl-2-oxobutanoate hydroxymethyltransferase (EC 2.1.2.11), encoded by Ssed_3903 or MetaCyc_GH7Q_4037_MONOMER. KEGG R01226.
- H(+) + NADPH + 2-dehydropantoate <=> NADP(+) + (R)-pantoate in the intracellular. (R)-Pantoate:NADP+ 2-oxidoreductase (EC 1.1.1.169), encoded by Ssed_3445 or MetaCyc_GH7Q_3565_MONOMER. KEGG R02472.
- H(+) + diphosphate(3-) + AMP + (R)-pantothenate <=> beta-alanine zwitterion + ATP + (R)-pantoate in the intracellular. (R)-Pantoate:beta-alanine ligase (AMP-forming) (EC 6.3.2.1), encoded by Ssed_3904 or MetaCyc_GH7Q_4038_MONOMER. KEGG R02473.
- H(+) + L-aspartate(1-) <=> CO(2) + beta-alanine zwitterion in the intracellular. L-aspartate 1-carboxy-lyase (beta-alanine-forming) (EC 4.1.1.11, 4.1.1.15), encoded by Ssed_2780. KEGG R00489.
- H2O + (R)-pantothenate <=> beta-alanine zwitterion + (R)-pantoate in the intracellular. Pantothenate amidohydrolase (EC 3.5.1.22), encoded by Ssed_3904. KEGG R02474.
- H(+) + N-[(R)-4-phosphonatopantothenoyl]-L-cysteinate <=> CO(2) + D-pantetheine 4'-phosphate in the intracellular. N-[(R)-4'-Phosphopantothenoyl]-L-cysteine carboxy-lyase (EC 4.1.1.36), encoded by Ssed_0384 or MetaCyc_GH7Q_393_MONOMER. KEGG R03269.
- H(+) + D-pantetheine 4'-phosphate + ADP <=> pantetheine + ATP in the intracellular. ATP:pantothenate 4'-phosphotransferase (EC 2.7.1.33, 2.7.1.34), encoded by Ssed_4333. KEGG R02971.
- H(+) + ATP + D-pantetheine 4'-phosphate <=> diphosphate(3-) + 3'-dephospho-CoA(2-) in the intracellular. ATP:pantetheine-4'-phosphate adenylyltransferase (EC 2.7.7.3), encoded by Ssed_0115 or MetaCyc_GH7Q_118_MONOMER. KEGG R03035.
- H(+) + CoA + ADP <=> ATP + 3'-dephospho-CoA(2-) in the intracellular. ATP:dephospho-CoA 3'-phosphotransferase (EC 2.7.1.24), encoded by Ssed_0422 or MetaCyc_GH7Q_444_MONOMER. KEGG R00130.
- H2O + 3'-dephospho-CoA(2-) <=> 2 H(+) + AMP + D-pantetheine 4'-phosphate in the intracellular. Dephospho-CoA nucleotidohydrolase (EC 3.6.1.9), encoded by Ssed_0115. KEGG R03036.
- H2O + holo-[acyl-carrier protein] <=> apo-[acyl-carrier protein] + D-pantetheine 4'-phosphate in the intracellular. [Acyl-carrier-protein] 4'-pantetheine-phosphohydrolase (EC 3.1.4.14), no gene assigned. KEGG R01623.
- CoA + apo-[acyl-carrier protein] <=> adenosine 3',5'-bisphosphate + holo-[acyl-carrier protein] in the intracellular. CoA:apo-[acyl-carrier-protein] pantetheinephosphotransferase (EC 2.7.8.-, 2.7.8.7), encoded by Ssed_1152 or Ssed_3186 or MetaCyc_GH7Q_3304_MONOMER or MetaCyc_GH7Q_1178_MONOMER. KEGG R01625.
- H(+) + diphosphate(3-) + AMP + N-[(R)-4-phosphonatopantothenoyl]-L-cysteinate <=> ATP + (R)-4'-phosphopantothenate + L-cysteine zwitterion in the intracellular. (R)-4'-Phosphopantothenate:L-cysteine ligase (EC 6.3.2.5), encoded by Ssed_0384. KEGG R04230.
- (R)-4'-phosphopantothenate + L-cysteine zwitterion + CTP(3-) <=> H(+) + diphosphate(3-) + CMP + N-[(R)-4-phosphonatopantothenoyl]-L-cysteinate in the intracellular. (R)-4'-Phosphopantothenate:L-cysteine ligase (EC 6.3.2.5), encoded by Ssed_0384 or MetaCyc_GH7Q_393_MONOMER. KEGG R04231.
- H(+) + N-[(R)-4-phosphonatopantothenoyl]-L-cysteinate + ADP <=> ATP + N-[(R)-pantothenoyl]-L-cysteinate in the intracellular. ATP:pantothenate 4'-phosphotransferase (EC 2.7.1.33), encoded by Ssed_4333. KEGG R04391.
- H(+) + (R)-4'-phosphopantothenate + ADP <=> ATP + (R)-pantothenate in the intracellular. ATP:pantothenate 4'-phosphotransferase (EC 2.7.1.33), encoded by Ssed_4333 or MetaCyc_GH7Q_4478_MONOMER. KEGG R03018.

Subsystem: Pantothenate and CoA biosynthesis